One subsystem of KBase model GCF_000376545.2, a genome-scale metabolic model of Tritonibacter mobilis F1926: 9 reactions and 7 genes.
The model file names no subsystems; reactions are grouped by the subsystem or pathway that their identifiers have in BiGG, VMH, KEGG or MetaCyc, so a group may be only a fragment of its pathway.

reaction | equation | compartment | EC | gene rule | PMID
D-ribulose 5-phosphate formate-lyase (L-3,4-dihydroxybutan-2-one 4-phosphate-forming) | D-Ribulose5-phosphate -> Formate + H+ + 3-4-dihydroxy-2-butanone4-phosphate | cytosol | 4.1.99.12 | ribA and ribB | -
5-amino-6-(D-ribitylamino)uracil butanedionetransferase | 4--1-D-Ribitylamino-5-aminouracil + 3-4-dihydroxy-2-butanone4-phosphate <-> 2 H2O + Phosphate + H+ + 6-7-Dimethyl-8--1-D-ribityllumazine | cytosol | 2.5.1.78 | K529_RS20030 and K529_RS03260 | -
6,7-Dimethyl-8-(1-D-ribityl)lumazine:6,7-dimethyl-8-(1-D-ribityl)lumazine 2,3-butanediyltransferase | H+ + 2 6-7-Dimethyl-8--1-D-ribityllumazine -> Riboflavin + 4--1-D-Ribitylamino-5-aminouracil | cytosol | 2.5.1.9 | K529_RS03245 | -
ATP:riboflavin 5'-phosphotransferase | ATP + Riboflavin <-> ADP + FMN + H+ | cytosol | 2.7.1.26 | K529_RS03510 | -
ATP:FMN adenylyltransferase | ATP + FMN -> PPi + FAD | cytosol | 2.7.7.2 | K529_RS03510 | -
GTP 7,8-8,9-dihydrolase (diphosphate-forming) | 3 H2O + GTP -> PPi + Formate + 3 H+ + 2,5-Diamino-6-(5'-phosphoribosylamino)-4-pyrimidineone | cytosol | 3.5.4.25 | ribA and ribB | -
2,5-Diamino-6-hydroxy-4-(5-phosphoribosylamino)-pyrimidine 2-aminohydrolase | H2O + H+ + 2,5-Diamino-6-(5'-phosphoribosylamino)-4-pyrimidineone -> NH3 + 5-Amino-6--5-phosphoribosylaminouracil | cytosol | 3.5.4.26 | ribD | -
5-amino-6-(5-phosphoribitylamino)uracil:NADP+ 1'-oxidoreductase | NADP + 5-Amino-6--5-phosphoribitylaminouracil <-> NADPH + H+ + 5-Amino-6--5-phosphoribosylaminouracil | cytosol | 1.1.1.193 | ribD | -
pyrimidine phosphatase | H2O + 5-Amino-6--5-phosphoribitylaminouracil -> Phosphate + 4--1-D-Ribitylamino-5-aminouracil | cytosol | 3.1.3.-, 3.1.3.104 | - | -

Subsystem: Riboflavin metabolism